Protein export - Staphylococcus aureus subsp. aureus 71193 (MSSA)
KEGG pathway sud03060
Organism: Staphylococcus aureus subsp. aureus 71193 (MSSA) (Prokaryotes > Bacteria > Bacilli > Staphylococcus)
Genes are placed on KEGG's reference pathway by orthology. The organism may not use every step.
Class: Genetic Information Processing > Folding, sorting and degradation

The protein export is the active transport of proteins from the cytoplasm to the exterior of the cell, or to the periplasmic compartment in Gram-negative bacteria. The sec dependent pathway is the general protein export system that transports newly synthesized proteins into or across the cell membrane. The translocation channel is formed from a conserved trimeric membrane protein complex, called the Sec61/SecY complex. The twin-arginine translocation (Tat) pathway is another protein transport system that transports folded proteins in bacteria, archaea, and chloroplasts. Many Tat systems comprise three functionally different membrane proteins, TatA, TatB, and TatC, but TatA and TatE seem to have overlapping functions, with TatA having by far the more important role.

Genes
* ST398NM01_2283: SecY [K03076]
* ST398NM01_2703: SecY [K03076]
* ST398NM01_0610: SecE [K03073]
* ST398NM01_0857: SecG [K03075]
* ST398NM01_1700: hypothetical protein [K12257]
* ST398NM01_1701: YajC [K03210]
* ST398NM01_2133: 60 kDa inner membrane protein YIDC [K03217]
* ST398NM01_0829: SecA [K03070; EC 7.4.2.8]
* ST398NM01_2699: SecA [K03070; EC 7.4.2.8]
* ST398NM01_1237: Signal recognition particle, subunit FFH/SRP54 [K03106; EC 3.6.5.4]
* ST398NM01_1235: FtsY [K03110]
* ST398NM01_0427: TatA [K03116]
* ST398NM01_2814: TatC [K03118]
* ST398NM01_0947: hypothetical protein [K03100; EC 3.4.21.89]
* ST398NM01_0948: Signal peptidase I [K03100; EC 3.4.21.89]
* ST398NM01_1193: Lipoprotein signal peptidase [K03101; EC 3.4.23.36]
